Nucleotide sugar metabolism in Staphylococcus epidermidis VCU129
Subsystem of AGORA2 Staphylococcus epidermidis VCU129, a genome-scale metabolic model of Staphylococcus epidermidis VCU129, version 2.01. It holds 4 reactions and 7 genes.

reaction | equation | compartment | EC | gene rule | PMID
DDOGE: CDP-3,6-dideoxy-D-glucose 2-epimerase | CDP-3,6-dideoxy-D-glucose ⇌ CDP-3,6-dideoxy-D-mannose | cytosol | - | SEVCU129_RS07470 or WP_032602800.1 | -
G1PAT: ADP:glucose-1-phosphate adenylyltransferase | ADP + D-Glucose 1-phosphate + proton ⇌ ADP alpha-D-glucoside(2-) + hydrogenphosphate | cytosol | - | WP_002447030.1 | -
R5PAT: ADP:D-ribose-5-phosphate adenylyltransferase | ADP + proton + alpha-D-Ribose 5-phosphate ⇌ ADPribose + hydrogenphosphate | cytosol | - | SEVCU129_RS04550 or tagD | -
R5PPT: ATP:D-ribose-5-phosphate 1-phosphotransferase | ATP + alpha-D-Ribose 5-phosphate ⇌ ADP + proton + D-Ribose 1,5-bisphosphate | cytosol | - | WP_002447798.1 or SEVCU129_RS07510 | -